# Biosynthesis of cofactors - Chloracidobacterium thermophilum (part 1 of 2)
KEGG pathway ctm01240
Organism: Chloracidobacterium thermophilum (Prokaryotes > Bacteria > Acidobacteriota > Chloracidobacterium)
Genes are placed on KEGG's reference pathway by orthology. The organism may not use every step.
Class: Pathway map

[Heme biosynthesis, plants and bacteria, glutamate => heme (module M00121, complete in this genome)]
(1) L-Glutamate => L-Glutamyl-tRNA(Glu). tRNA(Glu) + L-Glutamate + ATP <=> L-Glutamyl-tRNA(Glu) + Diphosphate + AMP (R05578, EC 6.1.1.17). Catalysed by glutamyl-tRNA synthetase: Cabther_A0786.
(2) L-Glutamyl-tRNA(Glu) => (S)-4-Amino-5-oxopentanoate. L-Glutamyl-tRNA(Glu) + NADPH + H+ <=> (S)-4-Amino-5-oxopentanoate + tRNA(Glu) + NADP+ (R04109, EC 1.2.1.70). Catalysed by glutamyl-tRNA reductase: Cabther_A1499, Cabther_B0077.
(3) (S)-4-Amino-5-oxopentanoate => 5-Aminolevulinate. 5-Aminolevulinate <=> (S)-4-Amino-5-oxopentanoate (R02272, EC 5.4.3.8). Catalysed by glutamate-1-semialdehyde 2,1-aminomutase: Cabther_A0879.
(4) 5-Aminolevulinate => Porphobilinogen. 2 5-Aminolevulinate <=> Porphobilinogen + 2 H2O (R00036, EC 4.2.1.24). Catalysed by porphobilinogen synthase: Cabther_A2158.
(5) Porphobilinogen => Hydroxymethylbilane. 4 Porphobilinogen + H2O <=> Hydroxymethylbilane + 4 Ammonia (R00084, EC 2.5.1.61). Catalysed by hydroxymethylbilane synthase: Cabther_A0446.
(6) Hydroxymethylbilane => Uroporphyrinogen III. Hydroxymethylbilane <=> Uroporphyrinogen III + H2O (R03165, EC 4.2.1.75). Catalysed by uroporphyrinogen-III synthase: Cabther_A1290.
(7) Uroporphyrinogen III => Coproporphyrinogen III. Uroporphyrinogen III <=> Coproporphyrinogen III + 4 CO2 (R03197, EC 4.1.1.37). Catalysed by uroporphyrinogen decarboxylase: Cabther_A0420.
(8) Coproporphyrinogen III => Protoporphyrinogen IX. Coproporphyrinogen III + Oxygen <=> Protoporphyrinogen IX + 2 CO2 + 2 H2O (R03220, EC 1.3.3.3). Catalysed by coproporphyrinogen III oxidase: Cabther_A0088. Alternatively: Coproporphyrinogen III + 2 S-Adenosyl-L-methionine <=> Protoporphyrinogen IX + 2 CO2 + 2 L-Methionine + 2 5'-Deoxyadenosine (R06895, EC 1.3.98.3). Catalysed by oxygen-independent coproporphyrinogen III oxidase: Cabther_B0142.
(9) Protoporphyrinogen IX => Protoporphyrin. Protoporphyrinogen IX + 3 Oxygen <=> Protoporphyrin + 3 Hydrogen peroxide (R03222, EC 1.3.3.4). Catalysed by protoporphyrinogen/coproporphyrinogen III oxidase: Cabther_B0679.
(10) Protoporphyrin => Heme. Protoporphyrin + Fe2+ <=> Heme + 2 H+ (R00310, EC 4.98.1.1). Catalysed by protoporphyrin/coproporphyrin ferrochelatase: Cabther_B0405.

[NAD biosynthesis, tryptophan => quinolinate => NAD (module M00912, complete in this genome)]
(1) L-Tryptophan => L-Formylkynurenine. L-Tryptophan + Oxygen <=> L-Formylkynurenine (R00678, EC 1.13.11.11). Catalysed by tryptophan 2,3-dioxygenase: Cabther_B0681.
(2) L-Formylkynurenine => L-Kynurenine. L-Formylkynurenine + H2O <=> Formate + L-Kynurenine (R01959, EC 3.5.1.9). Catalysed by arylformamidase: Cabther_A0610.
(3) L-Kynurenine => 3-Hydroxy-L-kynurenine. L-Kynurenine + Oxygen + NADPH + H+ <=> 3-Hydroxy-L-kynurenine + NADP+ + H2O (R01960, EC 1.14.13.9). Catalysed by kynurenine 3-monooxygenase: Cabther_A2100.
(4) 3-Hydroxy-L-kynurenine => 3-Hydroxyanthranilate. 3-Hydroxy-L-kynurenine + H2O <=> 3-Hydroxyanthranilate + L-Alanine (R02668, EC 3.7.1.3). Catalysed by kynureninase: Cabther_A0676.
(5) 3-Hydroxyanthranilate => 2-Amino-3-carboxymuconate semialdehyde. 3-Hydroxyanthranilate + Oxygen <=> 2-Amino-3-carboxymuconate semialdehyde (R02665, EC 1.13.11.6). Catalysed by 3-hydroxyanthranilate 3,4-dioxygenase: Cabther_A1397.
(6) 2-Amino-3-carboxymuconate semialdehyde => Quinolinate. Quinolinate + H2O <=> 2-Amino-3-carboxymuconate semialdehyde (R04293). Non-enzymatic.
(7) Quinolinate => Nicotinate D-ribonucleotide. Nicotinate D-ribonucleotide + Diphosphate + CO2 <=> Quinolinate + 5-Phospho-alpha-D-ribose 1-diphosphate (R03348, EC 2.4.2.19). Catalysed by nicotinate-nucleotide pyrophosphorylase (carboxylating): Cabther_A0092.
(8) Nicotinate D-ribonucleotide => Deamino-NAD+. ATP + Nicotinate D-ribonucleotide <=> Diphosphate + Deamino-NAD+ (R03005, EC 2.7.7.18). Catalysed by nicotinate-nucleotide adenylyltransferase: Cabther_A0330.
(9) Deamino-NAD+ => NAD+. ATP + Deamino-NAD+ + L-Glutamine + H2O <=> AMP + Diphosphate + NAD+ + L-Glutamate (R00257, EC 6.3.5.1). Catalysed by NAD+ synthase (glutamine-hydrolysing): Cabther_B0047.

[Menaquinone biosynthesis, futalosine pathway (module M00930, complete in this genome)]
(1) Chorismate => 3-[(1-Carboxyvinyl)oxy]benzoate. Chorismate <=> 3-[(1-Carboxyvinyl)oxy]benzoate + H2O (R10666, EC 4.2.1.151). Catalysed by chorismate dehydratase: Cabther_A1501.
(2) 3-[(1-Carboxyvinyl)oxy]benzoate => 6-Amino-6-deoxyfutalosine. S-Adenosyl-L-methionine + 3-[(1-Carboxyvinyl)oxy]benzoate + H2O <=> 6-Amino-6-deoxyfutalosine + L-Methionine + HCO3- (R10667, EC 2.5.1.120). Catalysed by aminodeoxyfutalosine synthase: Cabther_A0580.
(3) 6-Amino-6-deoxyfutalosine => Futalosine. 6-Amino-6-deoxyfutalosine + H2O <=> Futalosine + Ammonia (R10695, EC 3.5.4.40). Catalysed by aminodeoxyfutalosine deaminase: Cabther_A0571.
(4) Futalosine => Dehypoxanthine futalosine. Futalosine + H2O <=> Dehypoxanthine futalosine + Hypoxanthine (R08587, EC 3.2.2.26). Catalysed by futalosine hydrolase: Cabther_A0064.
(5) Dehypoxanthine futalosine => Cyclic dehypoxanthine futalosine. Dehypoxanthine futalosine + S-Adenosyl-L-methionine <=> Cyclic dehypoxanthine futalosine + 5'-Deoxyadenosine + L-Methionine (R08588, EC 1.21.98.1). Catalysed by cyclic dehypoxanthinyl futalosine synthase: Cabther_B0624.
(6) Cyclic dehypoxanthine futalosine => 1,4-Dihydroxy-6-naphthoate. Cyclic dehypoxanthine futalosine <=> 1,4-Dihydroxy-6-naphthoate + Glycerone (R08589, EC 4.1.99.29). Catalysed by 5,8-dihydroxy-2-naphthoate synthase: Cabther_A0967.

[Pyrimidine ribonucleotide biosynthesis, UMP => UDP/UTP,CDP/CTP (module M00052, complete in this genome)]
(1) UMP <=> UDP. ATP + UMP <=> ADP + UDP (R00158, EC 2.7.4.22). Catalysed by uridylate kinase: Cabther_A0386.
(2) UDP <=> UTP. ATP + UDP <=> ADP + UTP (R00156, EC 2.7.4.6). Catalysed by nucleoside-diphosphate kinase: Cabther_A0317.
(3) UTP => CTP. ATP + UTP + Ammonia <=> ADP + Orthophosphate + CTP (R00571, EC 6.3.4.2). Catalysed by CTP synthase: Cabther_B0006. Alternatively: ATP + UTP + L-Glutamine + H2O <=> ADP + Orthophosphate + CTP + L-Glutamate (R00573, EC 6.3.4.2). Catalysed by CTP synthase: Cabther_B0006.
(4) CTP <=> CDP. ATP + CDP <=> ADP + CTP (R00570, EC 2.7.4.6). Catalysed by nucleoside-diphosphate kinase: Cabther_A0317.

[Pantothenate biosynthesis, valine/L-aspartate => pantothenate (module M00119, complete in this genome)]
(1) L-Valine <=> 3-Methyl-2-oxobutanoic acid. L-Valine + 2-Oxoglutarate <=> 3-Methyl-2-oxobutanoic acid + L-Glutamate (R01214, EC 2.6.1.42). Catalysed by branched-chain amino acid aminotransferase: Cabther_A0668, Cabther_A1998.
(2) 3-Methyl-2-oxobutanoic acid => 2-Dehydropantoate. 5,10-Methylenetetrahydrofolate + 3-Methyl-2-oxobutanoic acid + H2O <=> Tetrahydrofolate + 2-Dehydropantoate (R01226, EC 2.1.2.11). Catalysed by 3-methyl-2-oxobutanoate hydroxymethyltransferase: Cabther_A2258.
(3) 2-Dehydropantoate => (R)-Pantoate. (R)-Pantoate + NADP+ <=> 2-Dehydropantoate + NADPH + H+ (R02472, EC 1.1.1.169). Catalysed by 2-dehydropantoate 2-reductase: Cabther_A0704.
(4) New starting compound: L-Aspartate => beta-Alanine. L-Aspartate <=> beta-Alanine + CO2 (R00489, EC 4.1.1.11). Catalysed by aspartate 1-decarboxylase: Cabther_A0195.
(5) (R)-Pantoate + beta-Alanine => Pantothenate. ATP + (R)-Pantoate + beta-Alanine <=> AMP + Diphosphate + Pantothenate (R02473, EC 6.3.2.1). Catalysed by pantoate--beta-alanine ligase: Cabther_A0190, Cabther_A0700.

[Coenzyme A biosynthesis, pantothenate => CoA (module M00120, complete in this genome)]
(1) Pantothenate => D-4'-Phosphopantothenate. ATP + Pantothenate <=> ADP + D-4'-Phosphopantothenate (R03018, EC 2.7.1.33). Catalysed by type III pantothenate kinase: Cabther_A2005.
(2) D-4'-Phosphopantothenate => (R)-4'-Phosphopantothenoyl-L-cysteine. CTP + D-4'-Phosphopantothenate + L-Cysteine <=> CMP + Diphosphate + (R)-4'-Phosphopantothenoyl-L-cysteine (R04231, EC 6.3.2.5). Catalysed by phosphopantothenoylcysteine decarboxylase / phosphopantothenate---cysteine ligase: Cabther_A1240.
(3) (R)-4'-Phosphopantothenoyl-L-cysteine => Pantetheine 4'-phosphate. (R)-4'-Phosphopantothenoyl-L-cysteine <=> Pantetheine 4'-phosphate + CO2 (R03269, EC 4.1.1.36). Catalysed by phosphopantothenoylcysteine decarboxylase / phosphopantothenate---cysteine ligase: Cabther_A1240.
(4) Pantetheine 4'-phosphate => Dephospho-CoA. ATP + Pantetheine 4'-phosphate <=> Diphosphate + Dephospho-CoA (R03035, EC 2.7.7.3). Catalysed by pantetheine-phosphate adenylyltransferase: Cabther_A0989.
(5) Dephospho-CoA => CoA. ATP + Dephospho-CoA <=> ADP + CoA (R00130, EC 2.7.1.24). Catalysed by dephospho-CoA kinase: Cabther_B0606.

[Biotin biosynthesis, pimeloyl-ACP/CoA => biotin (module M00123, complete in this genome)]
(1) Pimeloyl-[acyl-carrier protein] => 8-Amino-7-oxononanoate. Pimeloyl-[acyl-carrier protein] + L-Alanine <=> 8-Amino-7-oxononanoate + Acyl-carrier protein + CO2 (R10124, EC 2.3.1.47). Catalysed by 8-amino-7-oxononanoate synthase: Cabther_A0332.
(2) New starting compound: Pimeloyl-CoA => 8-Amino-7-oxononanoate. Pimeloyl-CoA + L-Alanine <=> 8-Amino-7-oxononanoate + CoA + CO2 (R03210, EC 2.3.1.47). Catalysed by 8-amino-7-oxononanoate synthase: Cabther_A0332.
(3) 8-Amino-7-oxononanoate => 7,8-Diaminononanoate. S-Adenosyl-L-methionine + 8-Amino-7-oxononanoate <=> S-Adenosyl-4-methylthio-2-oxobutanoate + 7,8-Diaminononanoate (R03231, EC 2.6.1.62). Catalysed by adenosylmethionine---8-amino-7-oxononanoate aminotransferase: Cabther_A2241.
(4) 7,8-Diaminononanoate => Dethiobiotin. ATP + 7,8-Diaminononanoate + CO2 <=> ADP + Orthophosphate + Dethiobiotin (R03182, EC 6.3.3.3). Catalysed by dethiobiotin synthetase: Cabther_A0525.
(5) Dethiobiotin => Biotin. Dethiobiotin + Sulfur donor + 2 S-Adenosyl-L-methionine + 2 e- + 2 H+ <=> Biotin + 2 L-Methionine + 2 5'-Deoxyadenosine (R01078, EC 2.8.1.6). Catalysed by biotin synthase: Cabther_A1844.

[C1-unit interconversion, prokaryotes (module M00140, complete in this genome)]
(1) Tetrahydrofolate => 5,10-Methylenetetrahydrofolate. 5,10-Methylenetetrahydrofolate + Glycine + H2O <=> Tetrahydrofolate + L-Serine (R00945, EC 2.1.2.1). Catalysed by glycine hydroxymethyltransferase: Cabther_A1192.
(2) 5,10-Methylenetetrahydrofolate <=> 5,10-Methenyltetrahydrofolate. 5,10-Methylenetetrahydrofolate + NADP+ <=> 5,10-Methenyltetrahydrofolate + NADPH (R01220, EC 1.5.1.5). Catalysed by methylenetetrahydrofolate dehydrogenase (NADP+) / methenyltetrahydrofolate cyclohydrolase: Cabther_A0314.
(3) 5,10-Methenyltetrahydrofolate <=> 10-Formyltetrahydrofolate. 5,10-Methenyltetrahydrofolate + H2O <=> 10-Formyltetrahydrofolate + H+ (R01655, EC 3.5.4.9). Catalysed by methylenetetrahydrofolate dehydrogenase (NADP+) / methenyltetrahydrofolate cyclohydrolase: Cabther_A0314.
(4) 10-Formyltetrahydrofolate => Tetrahydrofolate. Tetrahydrofolate + Formate + ATP <=> ADP + Orthophosphate + 10-Formyltetrahydrofolate (R00943, EC 6.3.4.3). Catalysed by formate--tetrahydrofolate ligase: Cabther_A1972.

[Lipoic acid biosynthesis, plants and bacteria, octanoyl-ACP => dihydrolipoyl-E2/H (module M00881, complete in this genome)]
(1) Octanoyl-[acp] => [Lipoyl-carrier protein E2]-N6-octanoyl-L-lysine. Octanoyl-[acp] + Lipoyl-carrier protein E2 <=> [Lipoyl-carrier protein E2]-N6-octanoyl-L-lysine + Acyl-carrier protein (R12427, EC 2.3.1.181). Catalysed by lipoyl(octanoyl) transferase: Cabther_A2029.
(2) [Lipoyl-carrier protein E2]-N6-octanoyl-L-lysine => Enzyme N6-(dihydrolipoyl)lysine. [Lipoyl-carrier protein E2]-N6-octanoyl-L-lysine + [Fe-S] cluster scaffold protein carrying a [4Fe-4S]2+ cluster + 2 S-Adenosyl-L-methionine + 2 Reduced [2Fe-2S] ferredoxin + 8 H+ <=> Enzyme N6-(dihydrolipoyl)lysine + [Fe-S] cluster scaffold protein + 2 Hydrogen sulfide + 4 Fe2+ + 2 L-Methionine + 2 5'-Deoxyadenosine + 2 Oxidized [2Fe-2S] ferredoxin (R12423, EC 2.8.1.8). Catalysed by lipoyl synthase: Cabther_A0398.
(3) From the substrate of step 1: Octanoyl-[acp] => [Glycine cleavage system H]-N6-octanoyl-L-lysine. Octanoyl-[acp] + Glycine cleavage system H <=> [Glycine cleavage system H]-N6-octanoyl-L-lysine + Acyl-carrier protein (R12428, EC 2.3.1.181). Catalysed by lipoyl(octanoyl) transferase: Cabther_A2029.
(4) [Glycine cleavage system H]-N6-octanoyl-L-lysine => Dihydrolipoylprotein. [Glycine cleavage system H]-N6-octanoyl-L-lysine + [Fe-S] cluster scaffold protein carrying a [4Fe-4S]2+ cluster + 2 S-Adenosyl-L-methionine + 2 Reduced [2Fe-2S] ferredoxin + 8 H+ <=> Dihydrolipoylprotein + [Fe-S] cluster scaffold protein + 2 Hydrogen sulfide + 4 Fe2+ + 2 L-Methionine + 2 5'-Deoxyadenosine + 2 Oxidized [2Fe-2S] ferredoxin (R12424, EC 2.8.1.8). Catalysed by lipoyl synthase: Cabther_A0398.

[Cobalamin biosynthesis, cobyrinate a,c-diamide => cobalamin (module M00122, partly present)]
(1) Cob(II)yrinate a,c diamide => Adenosyl cobyrinate a,c diamide. 2 ATP + 2 Cob(II)yrinate a,c diamide + [Reduced NADPH---hemoprotein reductase] <=> 2 Triphosphate + 2 Adenosyl cobyrinate a,c diamide + [Oxidized NADPH---hemoprotein reductase] (R12184, EC 2.5.1.17). Catalysed by cob(I)alamin adenosyltransferase: Cabther_B0283, Cabther_B0426.
(2) Adenosyl cobyrinate a,c diamide => Adenosyl cobyrinate hexaamide. Adenosyl cobyrinate a,c diamide + 4 L-Glutamine + 4 ATP + 4 H2O <=> Adenosyl cobyrinate hexaamide + 4 L-Glutamate + 4 Orthophosphate + 4 ADP (R05225, EC 6.3.5.10). Catalysed by adenosylcobyric acid synthase: Cabther_A0854.
(3) Adenosyl cobyrinate hexaamide => Adenosyl cobinamide. ATP + Adenosyl cobyrinate hexaamide + (R)-1-Aminopropan-2-ol <=> ADP + Orthophosphate + Adenosyl cobinamide (R07302, EC 6.3.1.10). Catalysed by adenosylcobinamide-phosphate synthase: Cabther_A0847.
(4) Adenosyl cobinamide => Adenosyl cobinamide phosphate. Adenosyl cobinamide + ATP <=> Adenosyl cobinamide phosphate + ADP (R05221, EC 2.7.1.156). Catalysed by adenosylcobinamide kinase / adenosylcobinamide-phosphate guanylyltransferase: Cabther_A1028. Alternatively: Adenosyl cobinamide + GTP <=> Adenosyl cobinamide phosphate + GDP (R06558, EC 2.7.1.156). Catalysed by adenosylcobinamide kinase / adenosylcobinamide-phosphate guanylyltransferase: Cabther_A1028.
Alternative to steps 3-4: Adenosyl cobyrinate hexaamide => Adenosyl cobinamide phosphate. Adenosyl cobyrinate hexaamide + D-1-Aminopropan-2-ol O-phosphate + ATP <=> Adenosyl cobinamide phosphate + ADP + Orthophosphate (R06529, EC 6.3.1.10). Catalysed by adenosylcobinamide-phosphate synthase: Cabther_A0847.
(5) Adenosyl cobinamide phosphate => Adenosine-GDP-cobinamide. Adenosyl cobinamide phosphate + GTP <=> Adenosine-GDP-cobinamide + Diphosphate (R05222, EC 2.7.7.62). Catalysed by adenosylcobinamide kinase / adenosylcobinamide-phosphate guanylyltransferase: Cabther_A1028.
(6) New starting compound: Dimethylbenzimidazole => N1-(5-Phospho-alpha-D-ribosyl)-5,6-dimethylbenzimidazole. Nicotinate D-ribonucleotide + Dimethylbenzimidazole <=> Nicotinate + N1-(5-Phospho-alpha-D-ribosyl)-5,6-dimethylbenzimidazole + H+ (R04148, EC 2.4.2.21). Catalysed by nicotinate-nucleotide--dimethylbenzimidazole phosphoribosyltransferase: Cabther_A0840.
(7) N1-(5-Phospho-alpha-D-ribosyl)-5,6-dimethylbenzimidazole => alpha-Ribazole. Reaction R04594. No gene is listed for this step.
(8) Adenosine-GDP-cobinamide + alpha-Ribazole => Cobamide coenzyme. Cobamide coenzyme + GMP <=> Adenosine-GDP-cobinamide + alpha-Ribazole (R05223, EC 2.7.8.26). Catalysed by adenosylcobinamide-GDP ribazoletransferase: Cabther_A0184.

[Riboflavin biosynthesis, plants and bacteria, GTP => riboflavin/FMN/FAD (module M00125, partly present)]
(1) GTP => 2,5-Diamino-6-(5-phospho-D-ribosylamino)pyrimidin-4(3H)-one. GTP + 4 H2O <=> Formate + 2,5-Diamino-6-(5-phospho-D-ribosylamino)pyrimidin-4(3H)-one + 2 Orthophosphate (R00425, EC 3.5.4.25). Catalysed by 3,4-dihydroxy 2-butanone 4-phosphate synthase / GTP cyclohydrolase II: Cabther_A1570, Cabther_B0641.
(2) 2,5-Diamino-6-(5-phospho-D-ribosylamino)pyrimidin-4(3H)-one => 5-Amino-6-(5'-phosphoribosylamino)uracil. 2,5-Diamino-6-(5-phospho-D-ribosylamino)pyrimidin-4(3H)-one + H2O <=> 5-Amino-6-(5'-phosphoribosylamino)uracil + Ammonia (R03459, EC 3.5.4.26). Catalysed by diaminohydroxyphosphoribosylaminopyrimidine deaminase / 5-amino-6-(5-phosphoribosylamino)uracil reductase: Cabther_A0264.
(3) 5-Amino-6-(5'-phosphoribosylamino)uracil => 5-Amino-6-(5'-phospho-D-ribitylamino)uracil. 5-Amino-6-(5'-phospho-D-ribitylamino)uracil + NADP+ <=> 5-Amino-6-(5'-phosphoribosylamino)uracil + NADPH + H+ (R03458, EC 1.1.1.193). Catalysed by diaminohydroxyphosphoribosylaminopyrimidine deaminase / 5-amino-6-(5-phosphoribosylamino)uracil reductase: Cabther_A0264.
(4) 5-Amino-6-(5'-phospho-D-ribitylamino)uracil => 5-Amino-6-(1-D-ribitylamino)uracil. Reaction R07280. No gene is listed for this step.
(5) New starting compound: D-Ribulose 5-phosphate => L-3,4-Dihydroxybutan-2-one 4-phosphate. D-Ribulose 5-phosphate <=> L-3,4-Dihydroxybutan-2-one 4-phosphate + Formate (R07281, EC 4.1.99.12). Catalysed by 3,4-dihydroxy 2-butanone 4-phosphate synthase / GTP cyclohydrolase II: Cabther_A1570, Cabther_B0641.
(6) 5-Amino-6-(1-D-ribitylamino)uracil + L-3,4-Dihydroxybutan-2-one 4-phosphate => 6,7-Dimethyl-8-(D-ribityl)lumazine. 5-Amino-6-(1-D-ribitylamino)uracil + L-3,4-Dihydroxybutan-2-one 4-phosphate <=> 6,7-Dimethyl-8-(D-ribityl)lumazine + 2 H2O + Orthophosphate (R04457, EC 2.5.1.78). Catalysed by 6,7-dimethyl-8-ribityllumazine synthase: Cabther_A1188.
(7) 6,7-Dimethyl-8-(D-ribityl)lumazine => Riboflavin. 2 6,7-Dimethyl-8-(D-ribityl)lumazine <=> Riboflavin + 5-Amino-6-(1-D-ribitylamino)uracil (R00066, EC 2.5.1.9). Catalysed by riboflavin synthase: Cabther_A1966.
(8) Riboflavin => FMN. ATP + Riboflavin <=> ADP + FMN (R00549, EC 2.7.1.26). Catalysed by riboflavin kinase / FMN adenylyltransferase: Cabther_A0521.
(9) FMN => FAD. ATP + FMN <=> Diphosphate + FAD (R00161, EC 2.7.7.2). Catalysed by riboflavin kinase / FMN adenylyltransferase: Cabther_A0521.

[Pimeloyl-ACP biosynthesis, BioC-BioH pathway, malonyl-ACP => pimeloyl-ACP (module M00572, partly present)]
(1) Malonyl-[acyl-carrier protein] => Malonyl-[acp] methyl ester. Reaction R09543. No gene is listed for this step.
(2) Malonyl-[acp] methyl ester => 3-Ketoglutaryl-[acp] methyl ester. Malonyl-[acp] methyl ester + Malonyl-[acyl-carrier protein] <=> 3-Ketoglutaryl-[acp] methyl ester + CO2 + Acyl-carrier protein (R10115, EC 2.3.1.179). Catalysed by 3-oxoacyl-[acyl-carrier-protein] synthase II: Cabther_A1565, Cabther_A1830.
(3) 3-Ketoglutaryl-[acp] methyl ester => 3-Hydroxyglutaryl-[acp] methyl ester. 3-Ketoglutaryl-[acp] methyl ester + NADPH + H+ <=> 3-Hydroxyglutaryl-[acp] methyl ester + NADP+ (R10116, EC 1.1.1.100). Catalysed by 3-oxoacyl-[acyl-carrier protein] reductase: Cabther_A1228, Cabther_B0684.
(4) 3-Hydroxyglutaryl-[acp] methyl ester => Enoylglutaryl-[acp] methyl ester. 3-Hydroxyglutaryl-[acp] methyl ester <=> Enoylglutaryl-[acp] methyl ester + H2O (R10117, EC 4.2.1.59). Catalysed by 3-hydroxyacyl-[acyl-carrier-protein] dehydratase: Cabther_A1127.
(5) Enoylglutaryl-[acp] methyl ester => Glutaryl-[acp] methyl ester. Enoylglutaryl-[acp] methyl ester + NADPH + H+ <=> Glutaryl-[acp] methyl ester + NADP+ (R10118, EC 1.3.1.10). Catalysed by enoyl-[acyl-carrier protein] reductase I: Cabther_A0782.
